S. cerevisiae genome-scale model (behzadk/ParaGEM): Pantothenate and CoA metabolism
Organism: Saccharomyces cerevisiae S288C
16 reactions and 13 genes.

reaction | equation | compartment | EC | gene rule | PMID
CAB3: Phosphopantothenate-cysteine decarboxylase | N-((R)-4'-phosphopantothenoyl)-L-cysteine_C12H23N2O8PS => CO2_CO2 + pantetheine 4'-phosphate_C11H23N2O7PS | cytoplasm | - | CAB3 and SIS2 and VHS3 | -
BIO4: Dethiobiotin synthetase | 7,8-diaminononanoate_C9H20N2O2 + ATP_C10H16N5O13P3 + CO2_CO2 <=> ADP_C10H15N5O10P2 + dethiobiotin_C10H18N2O3 + phosphate_H3O4P | cytoplasm | 6.3.3.3 | BIO4 | -
BIO2: Biotin synthase | ATP_C10H16N5O13P3 + H2S_H2S + 2 NAD(+)_C21H27N7O14P2 + dethiobiotin_C10H18N2O3 <=> AMP_C10H14N5O7P + 2 NADH_C21H29N7O14P2 + biotin_C10H16N2O3S + diphosphate_H4O7P2 | cytoplasm | 2.8.1.6 | BIO2 | -
U86_: 8-amino-7-oxononanoate synthase | L-alanine_C3H7NO2 + pimeloyl-CoA_C28H46N7O19P3S <=> 8-amino-7-oxononanoate_C9H17NO3 + CO2_CO2 + coenzyme A_C21H36N7O16P3S | cytoplasm | 2.3.1.47 | - | -
BIO3: Adenosylmethionine-8-amino-7-oxononanoate aminotransferase | 8-amino-7-oxononanoate_C9H17NO3 + S-adenosyl-L-methionine_C15H22N6O5S <=> 7,8-diaminononanoate_C9H20N2O2 + S-adenosyl-4-methylthio-2-oxobutanoate_C15H19N5O6S | cytoplasm | 2.6.1.62 | BIO3 | -
CAB4: Phospho-pantethiene adenylyltransferase | ATP_C10H16N5O13P3 + pantetheine 4'-phosphate_C11H23N2O7PS => dephospho-CoA_C21H35N7O13P2S + diphosphate_H4O7P2 | cytoplasm | - | CAB4 | -
CAB5: Dephosphocoa kinase | ATP_C10H16N5O13P3 + dephospho-CoA_C21H35N7O13P2S => ADP_C10H15N5O10P2 + coenzyme A_C21H36N7O16P3S | cytoplasm | - | CAB5 | -
ECM31: 3-methyl-2-oxobutanoate hydroxymethyltransferase | (R)-3-methyl-2-oxobutanoate_C5H8O3 + 5,10-methylenetetrahydrofolate_C20H23N7O6 => 2-dehydropantoate_C6H10O4 + tetrahydrofolate_C19H23N7O6 | cytoplasm | 2.1.2.11 | ECM31 | -
PAN5: 2-dehydropantoate 2-reductase | 2-dehydropantoate_C6H10O4 + NADPH_C21H30N7O17P3 => (R)-pantoate_C6H12O4 + NADP(+)_C21H28N7O17P3 | cytoplasm | 1.1.1.169 | PAN5 | -
YIL145C: Pantoate--beta-alanine ligase | (R)-pantoate_C6H12O4 + ATP_C10H16N5O13P3 + beta-alanine_C3H7NO2 => (R)-pantothenate_C9H17NO5 + AMP_C10H14N5O7P + diphosphate_H4O7P2 | cytoplasm | 6.3.2.1 | PAN6 | -
CAB1: Pantothenate kinase | (R)-pantothenate_C9H17NO5 + ATP_C10H16N5O13P3 => (R)-4'-phosphopantothenate_C9H18NO8P + ADP_C10H15N5O10P2 | cytoplasm | - | CAB1 | -
ILV5_3: Ketol-acid reductoisomerase, mitochondrial | 2-dehydropantoate_C6H10O4 + NADPH_C21H30N7O17P3 => (R)-pantoate_C6H12O4 + NADP(+)_C21H28N7O17P3 | mitochondrion | 1.1.1.86 | ILV5 | -
U85_: Hypothetical enzyme | 3 malonyl-CoA_C24H38N7O19P3S => 2 CO2_CO2 + 2 coenzyme A_C21H36N7O16P3S + pimeloyl-CoA_C28H46N7O19P3S | cytoplasm | - | - | -
U95_: Phospho-pantethiene adenylyltransferase | ATP_C10H16N5O13P3 + pantetheine 4'-phosphate_C11H23N2O7PS => dephospho-CoA_C21H35N7O13P2S + diphosphate_H4O7P2 | mitochondrion | 2.7.7.3 | - | -
U97_: Dephosphocoa kinase | ATP_C10H16N5O13P3 + dephospho-CoA_C21H35N7O13P2S => ADP_C10H15N5O10P2 + coenzyme A_C21H36N7O16P3S | mitochondrion | 2.7.1.24 | - | -
U98_: Aspartate alpha-decarboxylase | L-aspartate_C4H7NO4 => CO2_CO2 + beta-alanine_C3H7NO2 | cytoplasm | 4.1.1.11 | - | -